iCTH754 (maranasgroup/iCTH669): Propanoate metabolism
Organism: an organism or community that the file does not name
5 reactions and 12 genes.
The model file names no subsystems; reactions are grouped by the subsystem or pathway that their identifiers have in BiGG, VMH, KEGG or MetaCyc, so a group may be only a fragment of its pathway.

1. Propionyladenylate:CoA propionyltransferase, EC 6.2.1.1, 6.2.1.17
   CoA_c + Propionyladenylate <=> AMP_c + H plus c + Propionyl CoA c  (cytosol)
   Genes: CLO1313_RS08515_CDS_1 [CLO1313_RS08515]

2. Propionyl-CoA carboxylase, EC 6.4.1.3
   ATP_c + CO2_c + H2O_c + Propionyl CoA c => ADP_c + 2 H plus c + D methylmalonyl CoA c + Phosphate_c  (cytosol)
   Genes: CLO1313_RS07700_CDS_1 [CLO1313_RS07700]

3. 2 HydroxybutyrateNAD oxidoreductase, EC 1.1.1.27
   2 Hydroxybutyrate c + NAD_c => 2 Oxobutyrate c + H plus c + NADH_c  (cytosol)
   Genes: CLO1313_RS05890_CDS_1 [CLO1313_RS05890] or CLO1313_RS09495_CDS_1 [CLO1313_RS09495]

4. 2-oxobutanoate:ferredoxin 2-oxidoreductase (CoA-propanoylating), EC 1.2.7.1, 1.2.7.2
   2 Oxobutyrate c + CoA_c + 2 Oxidizedferredoxin_c => CO2_c + 2 Reducedferredoxin_c + H plus c + Propionyl CoA c  (cytosol)
   Genes: CLO1313_RS00125_CDS_1 [CLO1313_RS00125] or CLO1313_RS01945_CDS_1 [CLO1313_RS01945] or CLO1313_RS00130_CDS_1 [CLO1313_RS00130] or CLO1313_RS01950_CDS_1 [CLO1313_RS01950] or CLO1313_RS00120_CDS_1 [CLO1313_RS00120] or CLO1313_RS00115_CDS_1 [CLO1313_RS00115] or (CLO1313_RS01940_CDS_1 [CLO1313_RS01940] and CLO1313_RS01935_CDS_1 [CLO1313_RS01935])

5. propane-1,2-diol hydro-lyase, EC 4.2.1.28
   R 1 2 Propanediol c => H2O_c + Propanal_c  (cytosol)

Genes: CLO1313_RS08515_CDS_1, CLO1313_RS05890_CDS_1, CLO1313_RS09495_CDS_1, CLO1313_RS00125_CDS_1, CLO1313_RS01945_CDS_1, CLO1313_RS00130_CDS_1, CLO1313_RS01950_CDS_1, CLO1313_RS00120_CDS_1, CLO1313_RS00115_CDS_1, CLO1313_RS01940_CDS_1, CLO1313_RS01935_CDS_1, CLO1313_RS07700_CDS_1